A KEGG organism pathway
Organism: Staphylococcus aureus subsp. aureus 6850 (MSSA) (Prokaryotes > Bacteria > Bacilli > Staphylococcus)
Genes are placed on KEGG's reference pathway by orthology. The organism may not use every step.

## Reactions
- Catechol => 2-Hydroxymuconate semialdehyde. Catechol + Oxygen <=> 2-Hydroxymuconate semialdehyde (R00816, EC 1.13.11.2). Catalysed by catechol 2,3-dioxygenase: RSAU_001075, RSAU_002363.
- 2-Hydroxymuconate <=> gamma-Oxalocrotonate (R03966, EC 5.3.2.6). Catalysed by 4-oxalocrotonate tautomerase: dmpI (RSAU_001244).
- 3-Oxoadipyl-CoA => Succinyl-CoA + Acetyl-CoA. Succinyl-CoA + Acetyl-CoA <=> CoA + 3-Oxoadipyl-CoA (R00829, EC 2.3.1.16). Catalysed by acetyl-CoA acyltransferase: fadA (RSAU_000176).
- 3-Hydroxypimeloyl-CoA => 3-Oxopimeloyl-CoA. 3-Hydroxypimeloyl-CoA + NAD+ <=> 3-Oxopimeloyl-CoA + NADH + H+ (R05305, EC 1.1.1.35). Catalysed by 3-hydroxyacyl-CoA dehydrogenase: fadB (RSAU_000177).
- 3-Oxopimeloyl-CoA => Glutaryl-CoA. 3-Oxopimeloyl-CoA + CoA <=> Glutaryl-CoA + Acetyl-CoA (R05586, EC 2.3.1.16). Catalysed by acetyl-CoA acyltransferase: fadA.
- Glutaryl-CoA => Crotonoyl-CoA. Glutaryl-CoA + Electron-transferring flavoprotein <=> Crotonoyl-CoA + Reduced electron-transferring flavoprotein + CO2 (R02488, EC 1.3.8.6). Catalysed by glutaryl-CoA dehydrogenase: fadD (RSAU_000178).
- Acetoacetyl-CoA => Acetyl-CoA. 2 Acetyl-CoA <=> CoA + Acetoacetyl-CoA (R00238, EC 2.3.1.16, 2.3.1.9). Catalysed by acetyl-CoA C-acetyltransferase: RSAU_000299, vraB (RSAU_000529); acetyl-CoA acyltransferase: fadA.
- 3-Sulfocatechol => 2-Hydroxymuconate. 3-Sulfocatechol + Oxygen + H2O <=> 2-Hydroxymuconate + Sulfite (R07795, EC 1.13.11.2). Catalysed by catechol 2,3-dioxygenase: RSAU_001075, RSAU_002363.

The pathway described above: Benzoate degradation - Staphylococcus aureus subsp. aureus 6850 (MSSA)
KEGG pathway saue00362
Class: Metabolism > Xenobiotics biodegradation and metabolism
